One subsystem of Listeria_monocytogenes_SLCC_7179 (opencobra/cobratoolbox), a genome-scale metabolic model of Listeria monocytogenes: 3 reactions and 3 genes.

reaction | equation | compartment | EC | gene rule | PMID
prephenate dehydrogenase | NAD+ + Prephenate => 3-(4-hydroxyphenyl)pyruvate + CO2 + NADH | cytosol | 1.3.1.12 | 879090.7.peg.1899 | -
Tyrosine Transaminase | 2-Oxoglutarate + L-tyrosine <=> 3-(4-hydroxyphenyl)pyruvate + L-glutamate(1-) | cytosol | 2.6.1.1, 2.6.1.5, 2.6.1.57 | 879090.3.peg.1903 or 879090.3.peg.2292 | -
PrephenateNADP+ oxidoreductase(decarboxylating) | NADP+ + Prephenate => 3-(4-hydroxyphenyl)pyruvate + CO2 + NADPH | cytosol | 1.3.1.13 | 879090.7.peg.1899 | -

Subsystem: Tyrosine metabolism